NM10 (wtscott31/megasphaera-mjr8396c-gem): (S)-propane-1,2-diol degradation
Organism: an organism or community that the file does not name
6 reactions and 3 genes.

reaction | equation | compartment | EC | gene rule | PMID
rxn00225_c0: ATP:acetate phosphotransferase | ATP + Acetate <-> ADP + Acetylphosphate | cytosol | 2.7.2.1 | APHY01000035_1_39 | -
rxn00670_c0: propanoyl-CoA:phosphate propanoyltransferase | Phosphate + Propionyl-CoA <-> CoA + Propionyl phosphate | cytosol | 2.3.1.222 | APHY01000006_1_16 | -
rxn00985_c0: ATP:propanoate phosphotransferase | ATP + Propionate <-> ADP + Propionyl phosphate | cytosol | 2.7.2.15, 2.7.2.1 | APHY01000035_1_39 | -
rxn00763_c0: Glycerol:NAD+ oxidoreductase | NAD + Glycerol <-> H+ + NADH + D-Glyceraldehyde | cytosol | 1.1.1.21 | APHY01000019_1_7 | -
rxn01236_c0: ATP:butanoate 1-phosphotransferase | ATP + Butyrate <-> ADP + Butanoylphosphate | cytosol | 2.7.2.7, 2.7.2.1, 2.7.2.15, 2.7.2.14 | - | -
rxn02812_c0: ATP:branched-chain-fatty-acid 1-phosphotransferase | H+ + ATP + Isobutyrate <-> ADP + 2-Methylpropionyl phosphate | cytosol | 2.7.2.7, 2.7.2.1, 2.7.2.15, 2.7.2.14 | - | -

Genes: APHY01000035_1_39, APHY01000006_1_16, APHY01000019_1_7